One subsystem of Parageobacillus thermoglucosidasius NCIMB 11955 genome-scale model (HaijiaoShi/BIM), a genome-scale metabolic model of Parageobacillus thermoglucosidasius: 30 reactions and 26 genes.

1. hydrogen-peroxide:hydrogen-peroxide oxidoreductase, EC 1.11.1.21, 1.11.1.6
   2 H2O2 → 2 Water + Oxygen  (cytosol)
   Genes: G_RTMO03052 [RTMO03052] or G_RTMO04279 [RTMO04279] or G_RTMO03053 [RTMO03053]

2. L-Aspartic acid:oxygen oxidoreductase (deaminating), EC 1.4.3.2, 1.4.3.16
   Water + L-Aspartate + Oxygen → Ammonium + H2O2 + Oxaloacetate  (cytosol)
   Genes: G_RTMO03769 [RTMO03769]

3. Acetaldehyde:NAD+ oxidoreductase, EC 1.2.1.3
   Water + NAD+ + Acetaldehyde → Acetate + NADH + 2 H+  (cytosol)
   Genes: G_RTMO02613 [RTMO02613] or G_RTMO03923 [RTMO03923] or G_RTMO02577 [RTMO02577] or G_RTMO02625 [RTMO02625] or G_RTMO03151 [RTMO03151] or G_RTMO00551 [RTMO00551] or G_RTMO01884 [RTMO01884]

4. acetyl-CoA:propanoyl-CoA 2-C-acetyltransferase, EC 2.3.1.9, 2.3.1.16
   CoA + 2-Methylacetoacetyl-CoA → Acetyl-CoA + Propanoyl-CoA  (cytosol)
   Genes: G_RTMO00176 [RTMO00176] or G_RTMO02611 [RTMO02611] or G_RTMO02305 [RTMO02305] or G_RTMO03780 [RTMO03780] or G_RTMO01628 [RTMO01628]

5. Acetyl-CoA:acetyl-CoA C-acetyltransferase, EC 2.3.1.9
   2 Acetyl-CoA + H+ ⇌ CoA + Acetoacetyl-CoA  (cytosol)
   Genes: G_RTMO01628 [RTMO01628] or G_RTMO00176 [RTMO00176]

6. (S)-3-Hydroxybutanoyl-CoA:NAD+ oxidoreductase, EC 1.1.1.35
   NAD+ + (S)-3-Hydroxybutanoyl-CoA ⇌ Acetoacetyl-CoA + NADH + H+  (cytosol)
   Genes: G_RTMO02306 [RTMO02306]

7. butanoyl-CoA:acetyl-CoA C-butanoyltransferase, EC 2.3.1.9, 2.3.1.16
   Butanoyl-CoA + Acetyl-CoA ⇌ CoA + 3-Oxohexanoyl-CoA  (cytosol)
   Genes: G_RTMO02611 [RTMO02611] or G_RTMO00176 [RTMO00176] or G_RTMO02305 [RTMO02305] or G_RTMO01628 [RTMO01628] or G_RTMO03780 [RTMO03780]

8. (S)-hydroxyhexanoyl-CoA:NAD+ oxidoreductase, EC 1.1.1.35, 1.1.1.211
   (S)-Hydroxyhexanoyl-CoA + NAD+ ⇌ 3-Oxohexanoyl-CoA + NADH + H+  (cytosol)
   Genes: G_RTMO02306 [RTMO02306]

9. D-Glyceraldehyde:NAD+ oxidoreductase, EC 1.2.1.3
   Water + NAD+ + D-Glyceraldehyde ⇌ D-Glycerate + NADH + 2 H+  (cytosol)
   Genes: G_RTMO02625 [RTMO02625] or G_RTMO02613 [RTMO02613] or G_RTMO01884 [RTMO01884] or G_RTMO03151 [RTMO03151] or G_RTMO00551 [RTMO00551] or G_RTMO03923 [RTMO03923] or G_RTMO02577 [RTMO02577]

10. 4-Aminobutyraldehyde:NAD+ oxidoreductase, EC 1.2.1.3
   Water + 4-Aminobutanal + NADP+ → 4-Aminobutanoate + NADPH + 2 H+  (cytosol)
   Genes: G_RTMO03923 [RTMO03923] or G_RTMO02577 [RTMO02577] or G_RTMO02613 [RTMO02613] or G_RTMO03151 [RTMO03151] or G_RTMO02625 [RTMO02625] or G_RTMO01884 [RTMO01884] or G_RTMO00551 [RTMO00551]

11. dihydrolipoylprotein:NAD+ oxidoreductase, EC 1.8.1.4
   Dihydrolipoylprotein + NAD+ → Lipoylprotein + NADH + H+  (cytosol)
   Genes: G_RTMO00135 [RTMO00135] or G_RTMO01152 [RTMO01152] or G_RTMO00827 [RTMO00827]

12. (S)-Methylmalonate semialdehyde:NAD+ oxidoreductase, EC 1.2.1.3
   Water + (S)-Methylmalonate semialdehyde + NAD+ → Methylmalonate + NADH + H+  (cytosol)
   Genes: G_RTMO03151 [RTMO03151] or G_RTMO00551 [RTMO00551] or G_RTMO03923 [RTMO03923] or G_RTMO02577 [RTMO02577] or G_RTMO02625 [RTMO02625] or G_RTMO02613 [RTMO02613] or G_RTMO01884 [RTMO01884]

13. (S)-3-Hydroxydodecanoyl-CoA hydro-lyase, EC 4.2.1.17, 4.2.1.74
   (S)-3-Hydroxydodecanoyl-CoA ⇌ Water + 2-trans-Dodecenoyl-CoA  (cytosol)
   Genes: G_RTMO02614 [RTMO02614] or G_RTMO02615 [RTMO02615] or G_RTMO02306 [RTMO02306] or G_RTMO01440 [RTMO01440]

14. (2S,3S)-3-Hydroxy-2-methylbutanoyl-CoA hydro-liase, EC 4.2.1.17
   (2S,3S)-3-Hydroxy-2-methylbutanoyl-CoA → Water + 2-Methylbut-2-enoyl-CoA  (cytosol)
   Genes: G_RTMO02614 [RTMO02614] or G_RTMO02615 [RTMO02615] or G_RTMO02306 [RTMO02306] or G_RTMO01440 [RTMO01440]

15. (S)-3-Hydroxyhexadecanoyl-CoA:NAD+ oxidoreductase, EC 1.1.1.35, 1.1.1.211
   (S)-3-Hydroxyhexadecanoyl-CoA + NAD+ ⇌ 3-Oxopalmitoyl-CoA + NADH + H+  (cytosol)
   Genes: G_RTMO02306 [RTMO02306]

16. (S)-3-Hydroxyhexadecanoyl-CoA hydro-lyase, EC 4.2.1.17, 4.2.1.74
   (S)-3-Hydroxyhexadecanoyl-CoA ⇌ Water + trans-Hexadec-2-enoyl-CoA  (cytosol)
   Genes: G_RTMO01440 [RTMO01440] or G_RTMO02306 [RTMO02306] or G_RTMO02614 [RTMO02614] or G_RTMO02615 [RTMO02615]

17. (S)-3-Hydroxytetradecanoyl-CoA:NAD+ oxidoreductase, EC 1.1.1.35, 1.1.1.211
   (S)-3-Hydroxytetradecanoyl-CoA + NAD+ ⇌ 3-Oxotetradecanoyl-CoA + NADH + H+  (cytosol)
   Genes: G_RTMO02306 [RTMO02306]

18. (S)-3-Hydroxytetradecanoyl-CoA hydro-lyase, EC 4.2.1.17, 4.2.1.74
   (S)-3-Hydroxytetradecanoyl-CoA ⇌ Water + trans-Tetradec-2-enoyl-CoA  (cytosol)
   Genes: G_RTMO02614 [RTMO02614] or G_RTMO01440 [RTMO01440] or G_RTMO02306 [RTMO02306] or G_RTMO02615 [RTMO02615]

19. (S)-3-hydroxydodecanoyl-CoA:NAD+ oxidoreductase, EC 1.1.1.35, 1.1.1.211
   (S)-3-Hydroxydodecanoyl-CoA + NAD+ ⇌ 3-Oxododecanoyl-CoA + NADH + H+  (cytosol)
   Genes: G_RTMO02306 [RTMO02306]

20. (S)-hydroxydecanoyl-CoA:NAD+ oxidoreductase, EC 1.1.1.35, 1.1.1.211
   (S)-Hydroxydecanoyl-CoA + NAD+ ⇌ 3-Oxodecanoyl-CoA + NADH + H+  (cytosol)
   Genes: G_RTMO02306 [RTMO02306]

21. (S)-Hydroxydecanoyl-CoA hydro-lyase, EC 4.2.1.17, 4.2.1.74
   (S)-Hydroxydecanoyl-CoA + 3 H+ ⇌ trans-Dec-2-enoyl-CoA + Water  (cytosol)
   Genes: G_RTMO02306 [RTMO02306] or G_RTMO01440 [RTMO01440] or G_RTMO02614 [RTMO02614] or G_RTMO02615 [RTMO02615]

22. (S)-hydroxyoctanoyl-CoA:NAD+ oxidoreductase, EC 1.1.1.35, 1.1.1.211
   (S)-Hydroxyoctanoyl-CoA + NAD+ ⇌ 3-Oxooctanoyl-CoA + NADH + H+  (cytosol)
   Genes: G_RTMO02306 [RTMO02306]

23. (S)-Hydroxyoctanoyl-CoA hydro-lyase, EC 4.2.1.17, 4.2.1.74
   (S)-Hydroxyoctanoyl-CoA ⇌ Water + trans-Oct-2-enoyl-CoA  (cytosol)
   Genes: G_RTMO02614 [RTMO02614] or G_RTMO02306 [RTMO02306] or G_RTMO02615 [RTMO02615] or G_RTMO01440 [RTMO01440]

24. (S)-Hydroxyhexanoyl-CoA hydro-lyase, EC 4.2.1.17, 4.2.1.74
   (S)-Hydroxyhexanoyl-CoA ⇌ Water + trans-Hex-2-enoyl-CoA  (cytosol)
   Genes: G_RTMO01440 [RTMO01440] or G_RTMO02614 [RTMO02614] or G_RTMO02306 [RTMO02306] or G_RTMO02615 [RTMO02615]

25. (S)-3-hydroxybutanoyl-CoA hydro-lyase, EC 4.2.1.17
   (S)-3-Hydroxybutanoyl-CoA ⇌ Water + Crotonoyl-CoA  (cytosol)
   Genes: G_RTMO05997 [RTMO05997]
   Note: NAME: (S)-3-hydroxybutanoyl-CoA hydro-lyase

26. enoyl-CoA hydratase, EC 4.2.1.17
   Water + Crotonoyl-CoA + 3 H+ → 3-Hydroxybutanoyl-CoA  (cytosol)
   Genes: G_RTMO02614 [RTMO02614] or G_RTMO01440 [RTMO01440] or G_RTMO02615 [RTMO02615] or G_RTMO02306 [RTMO02306]

27. oxoglutarate dehydrogenase (succinyl-transferring), EC 1.2.4.2
   2-Oxoglutarate + Thiamine diphosphate + H+ → 3-Carboxy-1-hydroxypropyl-ThPP + CO2  (cytosol)
   Genes: G_RTMO00874 [RTMO00874]

28. oxoglutarate dehydrogenase (succinyl-transferring), EC 1.2.4.2
   Enzyme N6-(lipoyl)lysine + 3-Carboxy-1-hydroxypropyl-ThPP + H+ ⇌ S-Succinyldihydrolipoamide-E + Thiamine diphosphate  (cytosol)
   Genes: G_RTMO00874 [RTMO00874]

29. succinyl-CoA:enzyme N6-(dihydrolipoyl)lysine S-succinyltransferase, EC 2.3.1.61
   S-Succinyldihydrolipoamide-E + CoA ⇌ Dihydrolipoamide-E + Succinyl-CoA + H+  (cytosol)
   Genes: G_RTMO00873 [RTMO00873]

30. enzyme N6-(dihydrolipoyl)lysine:NAD+ oxidoreductase, EC 1.8.1.4
   Dihydrolipoamide-E + NAD+ ⇌ Enzyme N6-(lipoyl)lysine + NADH + H+  (cytosol)
   Genes: G_RTMO00135 [RTMO00135] or G_RTMO00827 [RTMO00827] or G_RTMO01152 [RTMO01152]

Subsystem: 00380 - Tryptophan metabolism